Pathway: Microbial metabolism in diverse environments - Ixodes scapularis (black-legged tick)
KEGG pathway isc01120
Organism: Ixodes scapularis (black-legged tick) (Eukaryotes > Animals > other Arthropods > Chelicerates)
Projected from a reference pathway through KEGG orthologs, so not all of it need apply to this organism.
Class: Pathway map

Pentose phosphate pathway, non-oxidative phase, fructose-6P => ribose-5P (module M00007, complete in this genome):
1. D-Fructose 6-phosphate + D-Glyceraldehyde 3-phosphate <=> D-Erythrose 4-phosphate + D-Xylulose 5-phosphate (R01067, EC 2.2.1.1). Catalysed by transketolase: 115314917.
2. D-Erythrose 4-phosphate + D-Fructose 6-phosphate <=> Sedoheptulose 7-phosphate + D-Glyceraldehyde 3-phosphate. Sedoheptulose 7-phosphate + D-Glyceraldehyde 3-phosphate <=> D-Erythrose 4-phosphate + D-Fructose 6-phosphate (R08575, EC 2.2.1.2). Catalysed by transaldolase: Taldo (8043425).
3. Sedoheptulose 7-phosphate + D-Glyceraldehyde 3-phosphate <=> D-Ribose 5-phosphate + D-Xylulose 5-phosphate (R01641, EC 2.2.1.1). Catalysed by transketolase: 115314917.
4. D-Xylulose 5-phosphate <=> D-Ribulose 5-phosphate. D-Ribulose 5-phosphate <=> D-Xylulose 5-phosphate (R01529, EC 5.1.3.1). Catalysed by ribulose-phosphate 3-epimerase: Rpe (8024769).
5. D-Ribulose 5-phosphate <=> D-Ribose 5-phosphate. D-Ribose 5-phosphate <=> D-Ribulose 5-phosphate (R01056, EC 5.3.1.6). Catalysed by ribose 5-phosphate isomerase A: Rpi (8039247).

Reductive pentose phosphate cycle (Calvin cycle) (module M00165, partly present):
1. CO2 + D-Ribulose 1,5-bisphosphate <=> 3-Phospho-D-glycerate. Reaction R00024. No gene is listed for this step.
2. 3-Phospho-D-glycerate <=> 3-Phospho-D-glyceroyl phosphate. ATP + 3-Phospho-D-glycerate <=> ADP + 3-Phospho-D-glyceroyl phosphate (R01512, EC 2.7.2.3). Catalysed by phosphoglycerate kinase: Pgk (115308168).
3. 3-Phospho-D-glyceroyl phosphate <=> D-Glyceraldehyde 3-phosphate. D-Glyceraldehyde 3-phosphate + Orthophosphate + NAD+ <=> 3-Phospho-D-glyceroyl phosphate + NADH + H+ (R01061, EC 1.2.1.12). Catalysed by glyceraldehyde 3-phosphate dehydrogenase (phosphorylating): 8053012.
4. D-Glyceraldehyde 3-phosphate <=> Glycerone phosphate (R01015, EC 5.3.1.1). Catalysed by triosephosphate isomerase (TIM): Tpi (8035390).
5. D-Glyceraldehyde 3-phosphate + Glycerone phosphate <=> D-Fructose 1,6-bisphosphate. D-Fructose 1,6-bisphosphate <=> Glycerone phosphate + D-Glyceraldehyde 3-phosphate (R01068, EC 4.1.2.13). Catalysed by fructose-bisphosphate aldolase, class I: Ald1 (8036199).
6. D-Fructose 1,6-bisphosphate <=> D-Fructose 6-phosphate. D-Fructose 1,6-bisphosphate + H2O <=> D-Fructose 6-phosphate + Orthophosphate (R00762, EC 3.1.3.11). Catalysed by fructose-1,6-bisphosphatase I: fbp (8052463).
7. D-Fructose 6-phosphate + D-Glyceraldehyde 3-phosphate <=> D-Erythrose 4-phosphate + D-Xylulose 5-phosphate. Reaction R01067 (115314917), as in step 1 of module M00007.
8. D-Erythrose 4-phosphate + Glycerone phosphate <=> Sedoheptulose 1,7-bisphosphate. Sedoheptulose 1,7-bisphosphate <=> Glycerone phosphate + D-Erythrose 4-phosphate (R01829, EC 4.1.2.13). Catalysed by fructose-bisphosphate aldolase, class I: Ald1.
9. From the product of step 7: D-Erythrose 4-phosphate + D-Fructose 6-phosphate <=> Sedoheptulose 7-phosphate + D-Glyceraldehyde 3-phosphate. Reaction R08575 (Taldo), as in step 2 of module M00007.
10. From the product of step 8: Sedoheptulose 1,7-bisphosphate <=> Sedoheptulose 7-phosphate. Reaction R01845. No gene is listed for this step.
11. Sedoheptulose 7-phosphate + D-Glyceraldehyde 3-phosphate <=> D-Ribose 5-phosphate + D-Xylulose 5-phosphate. Reaction R01641 (115314917), as in step 3 of module M00007.
12. D-Ribose 5-phosphate <=> D-Ribulose 5-phosphate. Reaction R01056 (Rpi), as in step 5 of module M00007.
13. From the product of step 11: D-Xylulose 5-phosphate <=> D-Ribulose 5-phosphate. Reaction R01529 (Rpe), as in step 4 of module M00007.
14. D-Ribulose 5-phosphate <=> D-Ribulose 1,5-bisphosphate. Reaction R01523. No gene is listed for this step.

Pentose phosphate pathway (Pentose phosphate cycle) (module M00004, partly present):
1. beta-D-Glucose 6-phosphate <=> D-Glucono-1,5-lactone 6-phosphate. Reaction R02736 or R10907. No gene is listed for this step.
2. D-Glucono-1,5-lactone 6-phosphate <=> 6-Phospho-D-gluconate. Reaction R02035. No gene is listed for this step.
3. 6-Phospho-D-gluconate <=> D-Ribulose 5-phosphate. 6-Phospho-D-gluconate + NADP+ <=> D-Ribulose 5-phosphate + CO2 + NADPH + H+ (R01528, EC 1.1.1.44). Catalysed by 6-phosphogluconate dehydrogenase: Pgd (8034678). Alternatively: 6-Phospho-D-gluconate + NAD+ <=> D-Ribulose 5-phosphate + CO2 + NADH + H+ (R10221, EC 1.1.1.343). Catalysed by 6-phosphogluconate dehydrogenase: Pgd.
4. D-Ribulose 5-phosphate <=> D-Xylulose 5-phosphate. Reaction R01529 (Rpe), as in step 4 of module M00007.
5. From the product of step 3: D-Ribulose 5-phosphate <=> D-Ribose 5-phosphate. Reaction R01056 (Rpi), as in step 5 of module M00007.
6. D-Ribose 5-phosphate + D-Xylulose 5-phosphate <=> Sedoheptulose 7-phosphate + D-Glyceraldehyde 3-phosphate. Reaction R01641 (115314917), as in step 3 of module M00007.
7. Sedoheptulose 7-phosphate + D-Glyceraldehyde 3-phosphate <=> D-Erythrose 4-phosphate + D-Fructose 6-phosphate. Reaction R08575 (Taldo), as in step 2 of module M00007.
8. D-Erythrose 4-phosphate + D-Xylulose 5-phosphate <=> D-Fructose 6-phosphate + D-Glyceraldehyde 3-phosphate. Reaction R01067 (115314917), as in step 1 of module M00007.
9. D-Fructose 6-phosphate <=> alpha-D-Glucose 6-phosphate. alpha-D-Glucose 6-phosphate <=> D-Fructose 6-phosphate (R13199, EC 5.3.1.9). Catalysed by glucose-6-phosphate isomerase: Pgi (8043059).
10. alpha-D-Glucose 6-phosphate <=> beta-D-Glucose 6-phosphate (R02739, EC 5.3.1.9). Catalysed by glucose-6-phosphate isomerase: Pgi.

Further reactions:
  Acetyl-CoA <=> Malonyl-CoA. ATP + Acetyl-CoA + HCO3- <=> ADP + Orthophosphate + Malonyl-CoA (R00742, EC 6.4.1.2). Catalysed by acetyl-CoA carboxylase / biotin carboxylase 1: ACC (8038327).
  3-Hydroxypropionyl-CoA <=> Propenoyl-CoA. 3-Hydroxypropionyl-CoA <=> Propenoyl-CoA + H2O (R03045, EC 4.2.1.17). Catalysed by enoyl-CoA hydratase / long-chain 3-hydroxyacyl-CoA dehydrogenase: 120848689, 8052272.
  Propanoyl-CoA <=> (S)-Methylmalonyl-CoA. ATP + Propanoyl-CoA + HCO3- <=> ADP + Orthophosphate + (S)-Methylmalonyl-CoA (R01859, EC 6.4.1.3). Catalysed by propionyl-CoA carboxylase beta subunit: 8037842.
  (R)-Methylmalonyl-CoA <=> Succinyl-CoA (R00833, EC 5.4.99.2). Catalysed by methylmalonyl-CoA mutase: 115324244.
  Succinate <=> Fumarate. Quinone + Succinate <=> Hydroquinone + Fumarate (R02164, EC 1.3.5.1). Catalysed by succinate dehydrogenase (ubiquinone) flavoprotein subunit: SdhA (8025155); succinate dehydrogenase (ubiquinone) iron-sulfur subunit: SdhB (8029214).
  Fumarate <=> (S)-Malate. (S)-Malate <=> Fumarate + H2O (R01082, EC 4.2.1.2). Catalysed by fumarate hydratase, class II: 8035080.
  Crotonoyl-CoA <=> (S)-3-Hydroxybutanoyl-CoA. (S)-3-Hydroxybutanoyl-CoA <=> Crotonoyl-CoA + H2O (R03026, EC 4.2.1.17). Catalysed by enoyl-CoA hydratase / long-chain 3-hydroxyacyl-CoA dehydrogenase: 120848689, 8052272.
  (S)-3-Hydroxybutanoyl-CoA <=> Acetoacetyl-CoA. (S)-3-Hydroxybutanoyl-CoA + NAD+ <=> Acetoacetyl-CoA + NADH + H+ (R01975, EC 1.1.1.35). Catalysed by 3-hydroxyacyl-CoA dehydrogenase: 120837788.
  Acetoacetyl-CoA <=> Acetyl-CoA. 2 Acetyl-CoA <=> CoA + Acetoacetyl-CoA (R00238, EC 2.3.1.9). Catalysed by acetyl-CoA C-acetyltransferase: Acat1 (120838272).
  Pyruvate <=> Oxaloacetate. ATP + Pyruvate + HCO3- <=> ADP + Orthophosphate + Oxaloacetate (R00344, EC 6.4.1.1). Catalysed by pyruvate carboxylase: PCB (115329521).
  Oxaloacetate <=> (S)-Malate. (S)-Malate + NAD+ <=> Oxaloacetate + NADH + H+ (R00342, EC 1.1.1.37). Catalysed by malate dehydrogenase: Mdh1 (8030281); malate dehydrogenase: Mdh2 (8028863).
  2-Oxoglutarate <=> Isocitrate. Isocitrate + NADP+ <=> 2-Oxoglutarate + CO2 + NADPH + H+ (R00267, EC 1.1.1.42). Catalysed by isocitrate dehydrogenase: 8027821, 8033815, 8051027.
  Isocitrate <=> cis-Aconitate. Isocitrate <=> cis-Aconitate + H2O (R01900, EC 4.2.1.3). Catalysed by aconitate hydratase: mAcon1 (8037875), 8039093.
  cis-Aconitate <=> Citrate. Citrate <=> cis-Aconitate + H2O (R01325, EC 4.2.1.3). Catalysed by aconitate hydratase: mAcon1, 8039093.
  Citrate <=> Acetyl-CoA. ATP + Citrate + CoA <=> ADP + Orthophosphate + Acetyl-CoA + Oxaloacetate (R00352, EC 2.3.3.8). Catalysed by ATP citrate (pro-S)-lyase: ATPCL (8035281).
  Oxaloacetate + Acetyl-CoA <=> Citrate. Citrate + CoA <=> Acetyl-CoA + H2O + Oxaloacetate (R00351, EC 2.3.3.1). Catalysed by citrate synthase: kdn (8035340).
  Isocitrate <=> Oxalosuccinate. Isocitrate + NADP+ <=> Oxalosuccinate + NADPH + H+ (R01899, EC 1.1.1.42). Catalysed by isocitrate dehydrogenase: 8027821, 8033815, 8051027.
  Oxalosuccinate <=> 2-Oxoglutarate. Oxalosuccinate <=> 2-Oxoglutarate + CO2 (R00268, EC 1.1.1.42). Catalysed by isocitrate dehydrogenase: 8027821, 8033815, 8051027.
  2-Oxoglutarate <=> L-Glutamate. L-Glutamate + NADP+ + H2O <=> 2-Oxoglutarate + Ammonia + NADPH + H+ (R00248, EC 1.4.1.3). Catalysed by glutamate dehydrogenase (NAD(P)+): Gdh (8024453).
  Glutaryl-CoA <=> Crotonoyl-CoA. Glutaryl-CoA + Electron-transferring flavoprotein <=> Crotonoyl-CoA + Reduced electron-transferring flavoprotein + CO2 (R02488, EC 1.3.8.6). Catalysed by glutaryl-CoA dehydrogenase: 8037630.
  Glycine <=> L-Serine. 5,10-Methylenetetrahydrofolate + Glycine + H2O <=> Tetrahydrofolate + L-Serine (R00945, EC 2.1.2.1). Catalysed by glycine hydroxymethyltransferase: 8051983, Shmt (8052500).
  2-Phospho-D-glycerate <=> Phosphoenolpyruvate. 2-Phospho-D-glycerate <=> Phosphoenolpyruvate + H2O (R00658, EC 4.2.1.11). Catalysed by enolase 1/2/3: Eno (8029952).
  5-Carboxy-2-pentenoyl-CoA <=> (3S)-3-Hydroxyadipyl-CoA. 5-Carboxy-2-pentenoyl-CoA + H2O <=> (3S)-3-Hydroxyadipyl-CoA (R06942, EC 4.2.1.17). Catalysed by enoyl-CoA hydratase / long-chain 3-hydroxyacyl-CoA dehydrogenase: 120848689, 8052272.
  (3S)-3-Hydroxyadipyl-CoA <=> 3-Oxoadipyl-CoA. (3S)-3-Hydroxyadipyl-CoA + NAD+ <=> 3-Oxoadipyl-CoA + NADH + H+ (R06941, EC 1.1.1.35). Catalysed by 3-hydroxyacyl-CoA dehydrogenase: 120837788.
  Oxaloacetate <=> L-Aspartate. L-Aspartate + 2-Oxoglutarate <=> Oxaloacetate + L-Glutamate (R00355, EC 2.6.1.1). Catalysed by aspartate aminotransferase, cytoplasmic: Got1 (8042981); aspartate aminotransferase, mitochondrial: Got2 (115312880).
  Pyruvate <=> L-Alanine. L-Alanine + 2-Oxoglutarate <=> Pyruvate + L-Glutamate (R00258, EC 2.6.1.2). Catalysed by alanine transaminase: 8043074.
  Acetate <=> Acetyl-CoA. ATP + Acetate + CoA <=> AMP + Diphosphate + Acetyl-CoA (R00235, EC 6.2.1.1). Catalysed by acetyl-CoA synthetase: 8026642, AcCoAS (8027875).
  Formate + Tetrahydrofolate <=> 10-Formyltetrahydrofolate. Tetrahydrofolate + Formate + ATP <=> ADP + Orthophosphate + 10-Formyltetrahydrofolate (R00943, EC 6.3.4.3). Catalysed by methylenetetrahydrofolate dehydrogenase (NADP+) / methenyltetrahydrofolate cyclohydrolase / formyltetrahydrofolate synthetase: pug (120838747).
  10-Formyltetrahydrofolate <=> 5,10-Methenyltetrahydrofolate. 5,10-Methenyltetrahydrofolate + H2O <=> 10-Formyltetrahydrofolate + H+ (R01655, EC 3.5.4.9). Catalysed by methylenetetrahydrofolate dehydrogenase (NADP+) / methenyltetrahydrofolate cyclohydrolase / formyltetrahydrofolate synthetase: pug.
  5,10-Methenyltetrahydrofolate <=> 5,10-Methylenetetrahydrofolate. 5,10-Methylenetetrahydrofolate + NADP+ <=> 5,10-Methenyltetrahydrofolate + NADPH (R01220, EC 1.5.1.5). Catalysed by methylenetetrahydrofolate dehydrogenase (NADP+) / methenyltetrahydrofolate cyclohydrolase / formyltetrahydrofolate synthetase: pug.
  (2R)-3-Sulfolactate <=> 3-Sulfopyruvate. (2R)-3-Sulfolactate + NAD+ <=> 3-Sulfopyruvate + NADH + H+ (R07136, EC 1.1.1.37). Catalysed by malate dehydrogenase: Mdh1; malate dehydrogenase: Mdh2.
  3-Oxopropanoate <=> Acetyl-CoA. 3-Oxopropanoate + CoA + NAD+ <=> Acetyl-CoA + CO2 + NADH + H+ (R00705, EC 1.2.1.18, 1.2.1.27). Catalysed by malonate-semialdehyde dehydrogenase (acetylating) / methylmalonate-semialdehyde dehydrogenase: 8026920.
  3-Oxopropanoate <=> Acetyl-CoA. 3-Oxopropanoate + CoA + NADP+ <=> Acetyl-CoA + CO2 + NADPH + H+ (R00706, EC 1.2.1.18). Catalysed by malonate-semialdehyde dehydrogenase (acetylating) / methylmalonate-semialdehyde dehydrogenase: 8026920.
  Glycerone <=> Glycerone phosphate. ATP + Glycerone <=> ADP + Glycerone phosphate (R01011, EC 2.7.1.29). Catalysed by triose/dihydroxyacetone kinase / FAD-AMP lyase (cyclizing): 115328316.
  (S)-Malate <=> Pyruvate + CO2. (S)-Malate + NADP+ <=> Pyruvate + CO2 + NADPH + H+ (R00216, EC 1.1.1.40). Catalysed by malate dehydrogenase (oxaloacetate-decarboxylating)(NADP+): 8036859.
  Sulfate <=> Adenylyl sulfate. ATP + Sulfate <=> Diphosphate + Adenylyl sulfate (R00529, EC 2.7.7.4). Catalysed by 3'-phosphoadenosine 5'-phosphosulfate synthase: Papss (8024086).
  Adenylyl sulfate <=> 3'-Phosphoadenylyl sulfate. ATP + Adenylyl sulfate <=> ADP + 3'-Phosphoadenylyl sulfate (R00509, EC 2.7.1.25). Catalysed by 3'-phosphoadenosine 5'-phosphosulfate synthase: Papss.
  Acetaldehyde <=> Acetate. Acetaldehyde + NAD+ + H2O <=> Acetate + NADH + H+ (R00710, EC 1.2.1.3). Catalysed by aldehyde dehydrogenase (NAD+): Aldh (120847836).
  Succinate <=> Succinyl-CoA. ITP + Succinate + CoA <=> IDP + Orthophosphate + Succinyl-CoA (R00727, EC 6.2.1.4). Catalysed by succinyl-CoA synthetase alpha subunit: Scsalpha1 (8032695); succinyl-CoA synthetase beta subunit: ScsbetaG (115326392), ScsbetaA (8036271).
  Fumarate + Acetoacetate <=> 4-Fumarylacetoacetate. Acetoacetate + Fumarate <=> 4-Fumarylacetoacetate + H2O (R01364, EC 3.7.1.2). Catalysed by fumarylacetoacetase: Faa (8034033).
  Pyruvate <=> Phosphoenolpyruvate. ATP + Pyruvate <=> ADP + Phosphoenolpyruvate (R00200, EC 2.7.1.40). Catalysed by pyruvate kinase: 8034034.
  Pyruvate <=> Acetyl-CoA. Pyruvate + CoA + NAD+ <=> Acetyl-CoA + CO2 + NADH + H+ (R00209, EC 1.2.1.104). Catalysed by pyruvate dehydrogenase E1 component subunit alpha: 8053615; pyruvate dehydrogenase E1 component subunit beta: Pdhb (8033622); dihydrolipoyl dehydrogenase: 120850418.
  Oxaloacetate <=> Phosphoenolpyruvate. GTP + Oxaloacetate <=> GDP + Phosphoenolpyruvate + CO2 (R00431, EC 4.1.1.32). Catalysed by phosphoenolpyruvate carboxykinase (GTP): 8024859, 8026631.
  Oxaloacetate <=> Phosphoenolpyruvate. ITP + Oxaloacetate <=> IDP + Phosphoenolpyruvate + CO2 (R00726, EC 4.1.1.32). Catalysed by phosphoenolpyruvate carboxykinase (GTP): 8024859, 8026631.
  L-Glutamate <=> L-Glutamine. 2 L-Glutamate + NAD+ <=> L-Glutamine + 2-Oxoglutarate + NADH + H+ (R00093, EC 1.4.1.14). Catalysed by glutamate synthase (NADH): 120849612.
  L-Glutamate <=> 2-Oxoglutarate. L-Glutamate + NAD+ + H2O <=> 2-Oxoglutarate + Ammonia + NADH + H+ (R00243, EC 1.4.1.3). Catalysed by glutamate dehydrogenase (NAD(P)+): Gdh.
  2-Oxoglutarate <=> Succinyl-CoA. 2-Oxoglutarate + CoA + NAD+ <=> Succinyl-CoA + CO2 + NADH + H+ (R08549, EC 1.2.1.105). Catalysed by 2-oxoglutarate dehydrogenase E1 component: Nc73EF (8028018); dihydrolipoyl dehydrogenase: 120850418.
  L-Glutamate <=> 4-Aminobutanoate. L-Glutamate <=> 4-Aminobutanoate + CO2 (R00261, EC 4.1.1.15). Catalysed by glutamate decarboxylase: Gad1 (8041710).
  L-Glutamate <=> L-Glutamyl-tRNA(Glu). tRNA(Glu) + L-Glutamate + ATP <=> L-Glutamyl-tRNA(Glu) + Diphosphate + AMP (R05578, EC 6.1.1.17). Catalysed by bifunctional glutamyl/prolyl-tRNA synthetase: GluProRS (8053034).
  Isocitrate <=> 2-Oxoglutarate. Isocitrate + NAD+ <=> 2-Oxoglutarate + CO2 + NADH + H+ (R00709, EC 1.1.1.41). Catalysed by isocitrate dehydrogenase (NAD+): Idh3a (8029098), 8039535, 8052675.
  3-Phospho-D-glycerate <=> 3-Phosphonooxypyruvate. 3-Phospho-D-glycerate + NAD+ <=> 3-Phosphonooxypyruvate + NADH + H+ (R01513, EC 1.1.1.95). Catalysed by D-3-phosphoglycerate dehydrogenase / 2-oxoglutarate reductase: 8024121.
  D-Ribose 5-phosphate <=> 5-Phospho-alpha-D-ribose 1-diphosphate. ATP + D-Ribose 5-phosphate <=> AMP + 5-Phospho-alpha-D-ribose 1-diphosphate (R01049, EC 2.7.6.1). Catalysed by ribose-phosphate pyrophosphokinase: Prps (8053425).
  L-Serine <=> 5,10-Methylenetetrahydromethanopterin. L-Serine + 5,6,7,8-Tetrahydromethanopterin <=> 5,10-Methylenetetrahydromethanopterin + Glycine + H2O (R09099, EC 2.1.2.1). Catalysed by glycine hydroxymethyltransferase: 8051983, Shmt.
  2-Phospho-D-glycerate <=> 3-Phospho-D-glycerate (R01518, EC 5.4.2.12). Catalysed by 2,3-bisphosphoglycerate-independent phosphoglycerate mutase: 8034180.
  alpha-D-Glucose 6-phosphate <=> beta-D-Fructose 6-phosphate (R02740, EC 5.3.1.9). Catalysed by glucose-6-phosphate isomerase: Pgi.
  Homogentisate <=> 4-Maleylacetoacetate. Homogentisate + Oxygen <=> 4-Maleylacetoacetate (R02519, EC 1.13.11.5). Catalysed by homogentisate 1,2-dioxygenase: hgo (8024919).
  S-(Hydroxymethyl)glutathione <=> S-Formylglutathione. S-(Hydroxymethyl)glutathione + NAD+ <=> S-Formylglutathione + NADH + H+ (R06983, EC 1.1.1.284). Catalysed by S-(hydroxymethyl)glutathione dehydrogenase / alcohol dehydrogenase: Fdh (8039413).
  S-Formylglutathione <=> Formate. S-Formylglutathione + H2O <=> Formate + Glutathione (R00527, EC 3.1.2.12). Catalysed by S-formylglutathione hydrolase: 8041866.
  Ammonia <=> L-Glutamine. ATP + L-Glutamate + Ammonia <=> ADP + Orthophosphate + L-Glutamine (R00253, EC 6.3.1.2). Catalysed by glutamine synthetase: 8051141.
  3'-Phosphoadenylyl sulfate <=> Adenylyl sulfate. 3'-Phosphoadenylyl sulfate + H2O <=> Adenylyl sulfate + Orthophosphate (R00508, EC 3.1.3.7). Catalysed by 3'(2'), 5'-bisphosphate nucleotidase: 8027873.
  S-Sulfanylglutathione <=> Sulfite. S-Sulfanylglutathione + Oxygen + H2O <=> Glutathione + Sulfite (R08678, EC 1.13.11.18). Catalysed by sulfur dioxygenase: 8030292.
  UDP-glucose <=> UDP-glucuronate. UDP-glucose + H2O + 2 NAD+ <=> UDP-glucuronate + 2 NADH + 2 H+ (R00286, EC 1.1.1.22). Catalysed by UDPglucose 6-dehydrogenase: sgl (115312009).
  O-Phospho-L-serine <=> L-Serine. O-Phospho-L-serine + H2O <=> L-Serine + Orthophosphate (R00582, EC 3.1.3.3). Catalysed by phosphoserine phosphatase: aay (8029224).
  Ethanol <=> Acetaldehyde. Ethanol + NAD+ <=> Acetaldehyde + NADH + H+ (R00754, EC 1.1.1.1). Catalysed by S-(hydroxymethyl)glutathione dehydrogenase / alcohol dehydrogenase: Fdh.
  D-Fructose 1-phosphate <=> Glycerone phosphate. D-Fructose 1-phosphate <=> Glycerone phosphate + D-Glyceraldehyde (R02568, EC 4.1.2.13). Catalysed by fructose-bisphosphate aldolase, class I: Ald1.
  D-Glucono-1,5-lactone <=> D-Gluconic acid. D-Glucono-1,5-lactone + H2O <=> D-Gluconic acid (R01519, EC 3.1.1.17). Catalysed by gluconolactonase: 120843841.
  beta-D-Glucose <=> beta-D-Glucose 6-phosphate. ATP + beta-D-Glucose <=> ADP + beta-D-Glucose 6-phosphate (R01600, EC 2.7.1.1). Catalysed by hexokinase: Hex-A (115316021), 115319083, 121836698.
  beta-D-Glucose <=> beta-D-Glucose 6-phosphate. beta-D-Glucose + ADP <=> beta-D-Glucose 6-phosphate + AMP (R09086, EC 2.7.1.147). Catalysed by ADP-dependent glucokinase: 8041506.
  alpha-D-Glucose <=> alpha-D-Glucose 6-phosphate. ATP + alpha-D-Glucose <=> ADP + alpha-D-Glucose 6-phosphate (R01786, EC 2.7.1.1). Catalysed by hexokinase: Hex-A, 115319083, 121836698.
  alpha-D-Glucose <=> alpha-D-Glucose 6-phosphate. alpha-D-Glucose + ADP <=> alpha-D-Glucose 6-phosphate + AMP (R09085, EC 2.7.1.147). Catalysed by ADP-dependent glucokinase: 8041506.
  Butanoyl-CoA <=> Crotonoyl-CoA. Butanoyl-CoA + FAD <=> FADH2 + Crotonoyl-CoA (R01175, EC 1.3.8.1). Catalysed by butyryl-CoA dehydrogenase: Arc42 (8025842).
  epsilon-Caprolactone <=> 6-Hydroxyhexanoic acid. epsilon-Caprolactone + H2O <=> 6-Hydroxyhexanoic acid (R03751, EC 3.1.1.17). Catalysed by gluconolactonase: 120843841.
  3-Hydroxy-3-(4-methylpent-3-en-1-yl)glutaryl-CoA <=> 7-Methyl-3-oxo-6-octenoyl-CoA. 3-Hydroxy-3-(4-methylpent-3-en-1-yl)glutaryl-CoA <=> 7-Methyl-3-oxo-6-octenoyl-CoA + Acetate (R08090, EC 4.1.3.4). Catalysed by hydroxymethylglutaryl-CoA lyase: 8043597.
  3-Hydroxy-5-methylhex-4-enoyl-CoA <=> 5-Methyl-3-oxo-4-hexenoyl-CoA. 3-Hydroxy-5-methylhex-4-enoyl-CoA + NAD+ <=> 5-Methyl-3-oxo-4-hexenoyl-CoA + NADH + H+ (R08094, EC 1.1.1.35). Catalysed by 3-hydroxyacyl-CoA dehydrogenase: 120837788.
  O-Phospho-L-serine <=> 3-Phosphonooxypyruvate. O-Phospho-L-serine + 2-Oxoglutarate <=> 3-Phosphonooxypyruvate + L-Glutamate (R04173, EC 2.6.1.52). Catalysed by phosphoserine aminotransferase: 8034035.
  Chloroacetaldehyde <=> Chloroacetic acid. Chloroacetaldehyde + NAD+ + H2O <=> Chloroacetic acid + NADH + H+ (R05286, EC 1.2.1.3). Catalysed by aldehyde dehydrogenase (NAD+): Aldh.
  trans-3-Chloro-2-propene-1-ol <=> trans-3-Chloroallyl aldehyde. trans-3-Chloro-2-propene-1-ol + NAD+ <=> trans-3-Chloroallyl aldehyde + NADH + H+ (R05233, EC 1.1.1.1). Catalysed by S-(hydroxymethyl)glutathione dehydrogenase / alcohol dehydrogenase: Fdh.
  trans-3-Chloroallyl aldehyde <=> trans-3-Chloroacrylic acid. trans-3-Chloroallyl aldehyde + H2O <=> trans-3-Chloroacrylic acid + 2 H+ (R05237, EC 1.2.1.3). Catalysed by aldehyde dehydrogenase (NAD+): Aldh.
  cis-3-Chloro-2-propene-1-ol <=> cis-3-Chloroallyl aldehyde. cis-3-Chloro-2-propene-1-ol + NAD+ <=> cis-3-Chloroallyl aldehyde + NADH + H+ (R05234, EC 1.1.1.1). Catalysed by S-(hydroxymethyl)glutathione dehydrogenase / alcohol dehydrogenase: Fdh.
  cis-3-Chloroallyl aldehyde <=> cis-3-Chloroacrylic acid. cis-3-Chloroallyl aldehyde + H2O <=> cis-3-Chloroacrylic acid + 2 H+ (R05238, EC 1.2.1.3). Catalysed by aldehyde dehydrogenase (NAD+): Aldh.
  1-Hydroxymethylnaphthalene <=> 1-Naphthaldehyde. 1-Hydroxymethylnaphthalene + NAD+ <=> 1-Naphthaldehyde + NADH + H+ (R06917, EC 1.1.1.1). Catalysed by S-(hydroxymethyl)glutathione dehydrogenase / alcohol dehydrogenase: Fdh.
  (2-Naphthyl)methanol <=> 2-Naphthaldehyde. (2-Naphthyl)methanol + NAD+ <=> 2-Naphthaldehyde + NADH + H+ (R06927, EC 1.1.1.1). Catalysed by S-(hydroxymethyl)glutathione dehydrogenase / alcohol dehydrogenase: Fdh.

Modules complete in this genome:
  Pentose phosphate pathway, non-oxidative phase, fructose-6P => ribose-5P (M00007)
